Sphingolipid metabolism in Gardnerella vaginalis 409-05
Subsystem of 553190.4 (emmamglass/bacterialvaginosis_interactions), a genome-scale metabolic model of Gardnerella vaginalis 409-05. It holds 5 reactions and 2 genes.
The model file names no subsystems; reactions are grouped by the subsystem or pathway that their identifiers have in BiGG, VMH, KEGG or MetaCyc, so a group may be only a fragment of its pathway.
Gene identifiers with a prefix, such as vir:X953_15095, appear to be sequence matches in KEGG and can belong to other species.

1. Sulfatide sulfohydrolase (rxn06798_c), EC 3.1.6.1, 3.1.6.8
   Sulfatide + H2O <=> Cerebroside + Sulfate + H+  (cytosol)
   Genes: vir:X953_15095

2. R06099 (rxn15402_c), EC 3.2.1.23
   LacCer + H2O <=> alpha-D-Galactose + Glucocerebroside  (cytosol)
   Genes: bbf:BBB_0459

3. Sphinganine:NADP+ 3-oxidoreductase (rxn02134_c), EC 1.1.1.102
   Sphinganine + NADP <=> 3-Dehydrosphinganine + NADPH + H+  (cytosol)

4. 3-oxosphinganine synthetase (rxn27106_c), EC 2.3.1.50
   L-Serine + H+ + Palmitoyl-CoA <=> CoA + CO2 + 3-Dehydrosphinganine  (cytosol)

5. Sphinganine Kinase (rxn32395_c), EC 2.7.1.91
   ATP + Sphinganine <=> ADP + H+ + Sphinganine 1-phosphate  (cytosol)

Genes: vir:X953_15095, bbf:BBB_0459